MAGs_co_7478 (ParkinsonLab/ChickenGIT_modeling): L-threonine degradation II
Organism: an organism or community that the file does not name
3 reactions and 2 genes.

- Acetyl-CoA + Glycine ⇌ CoA + 2-Amino-acetoacetate in the cytosol. Acetyl-CoA:glycine C-acetyltransferase (EC 2.3.1.29), encoded by MAGs_co_7478_fna102_1298_216.
- Acetyl-CoA + Glycine ⇌ CoA + L-2-Amino-acetoacetate in the cytosol. Acetyl-CoA:glycine C-acetyltransferase (EC 2.3.1.29), encoded by MAGs_co_7478_fna102_1298_216.
- NAD + L-Threonine → H+ + L-2-Amino-acetoacetate + NADH in the cytosol. L-Threonine:NAD+ oxidoreductase (EC 1.1.1.103), encoded by MAGs_co_7478_fna6_12642_13766.